One subsystem of AGORA2 Enterococcus faecium VAN 335, a genome-scale metabolic model of Enterococcus faecium VAN 335, version 2.01: 10 reactions and 8 genes.

1. NAD Kinase, EC 2.7.1.23
   ATP + NAD+ → ADP + H+ + NADP+  (cytosol)
   Genes: SKW_RS08120

2. NAD kinase (dTTP), EC 2.7.1.23
   dTTP + NAD+ → dTDP + H+ + NADP+  (cytosol)
   Genes: SKW_RS08120

3. NADH peroxidase
   Hydrogen peroxide + H+ + NADH → 2 H2O + NAD+  (cytosol)
   Genes: SKW_RS16295

4. Purine-Nucleoside Phosphorylase, EC 2.4.2.-, 2.4.2.1
   phosphate + N-Ribosylnicotinamide ⇌ H+ + Nicotinamide + alpha-D-Ribose 1-phosphate  (cytosol)
   Genes: SKW_RS03745 or SKW_RS03740

5. nicotinamidase, EC 3.5.1.19
   H2O + Nicotinamide → Nicotinate + Ammonium  (cytosol)
   Genes: SKW_RS05975

6. NAPRTase, EC 2.4.2.11
   H+ + Nicotinate + 5-Phospho-alpha-D-ribose 1-diphosphate → Nicotinate D-ribonucleotide + Diphosphate  (cytosol)
   Genes: SKW_RS08600

7. Nicotinate-Nucleotide Adenylyltransferase, EC 2.7.7.1, 2.7.7.18
   ATP + H+ + Nicotinate D-ribonucleotide → Deamino-NAD+ + Diphosphate  (cytosol)
   Genes: 1157469.3.783_4.peg

8. NAD synthase (nh3), EC 6.3.1.5, 6.3.5.1
   ATP + Deamino-NAD+ + Ammonium → AMP + H+ + NAD+ + Diphosphate  (cytosol)
   Genes: 1157469.3.306.peg

9. Nicotinate-nucleotide dimethylbenzimidazole phosphoribosyltransferase, EC 2.4.2.21
   5,6-Dimethylbenzimidazole + Nicotinate D-ribonucleotide → N1-(5-Phospho-alpha-D-ribosyl)-5,6-dimethylbenzimidazole + H+ + Nicotinate  (cytosol)

10. nucleotide phosphatase, EC 2.4.2.1
   H+ + Nicotinate + alpha-D-Ribose 1-phosphate ⇌ Nicotinate D-ribonucleoside + phosphate  (cytosol)
   Genes: SKW_RS03740 or SKW_RS03745

Subsystem: NAD metabolism